Pathway: Carbon metabolism - Akkermansia biwaensis
KEGG pathway abiw01200
Organism: Akkermansia biwaensis (Prokaryotes > Bacteria > Verrucomicrobiota > Akkermansia)
The steps and any description are KEGG's general ones. This genome's genes are matched to them by orthology.
Class: Pathway map

Carbon metabolism is the most basic aspect of life. This map presents an overall view of central carbon metabolism, where the number of carbons is shown for each compound denoted by a circle, excluding a cofactor (CoA, CoM, THF, or THMPT) that is replaced by an asterisk. The map contains carbon utilization pathways of glycolysis (map00010), pentose phosphate pathway (map00030), and citrate cycle (map00020), and six known carbon fixation pathways (map00710 and map00720) as well as some pathways of methane metabolism (map00680). The six carbon fixation pathways are: (1) reductive pentose phosphate cycle (Calvin cycle) in plants and cyanobacteria that perform oxygenic photosynthesis, (2) reductive citrate cycle in photosynthetic green sulfur bacteria and some chemolithoautotrophs, (3) 3-hydroxypropionate bi-cycle in photosynthetic green nonsulfur bacteria, two variants of 4-hydroxybutyrate pathways in Crenarchaeota called (4) hydroxypropionate-hydroxybutyrate cycle and (5) dicarboxylate-hydroxybutyrate cycle, and (6) reductive acetyl-CoA pathway in methanogenic bacteria.

## Glycolysis (Embden-Meyerhof pathway), glucose => pyruvate (module M00001, complete in this genome)
Step 1: alpha-D-Glucose => alpha-D-Glucose 6-phosphate. ATP + alpha-D-Glucose <=> ADP + alpha-D-Glucose 6-phosphate (R01786, EC 2.7.1.2). Catalysed by glucokinase: Abiwalacus_12500, Abiwalacus_18320.
Step 2: alpha-D-Glucose 6-phosphate <=> D-Fructose 6-phosphate (R13199, EC 5.3.1.9). Catalysed by glucose-6-phosphate isomerase: pgi (Abiwalacus_23750).
Step 3: D-Fructose 6-phosphate => D-Fructose 1,6-bisphosphate. ATP + D-Fructose 6-phosphate <=> ADP + D-Fructose 1,6-bisphosphate (R00756, EC 2.7.1.11). Catalysed by 6-phosphofructokinase 1: pfkA1 (Abiwalacus_16950); ATP-dependent phosphofructokinase / diphosphate-dependent phosphofructokinase: pfp (Abiwalacus_00690), pfkA (Abiwalacus_02800).
Step 4: D-Fructose 1,6-bisphosphate <=> Glycerone phosphate + D-Glyceraldehyde 3-phosphate (R01068, EC 4.1.2.13). Catalysed by fructose-bisphosphate aldolase, class II: fba (Abiwalacus_08440).
Step 5: Glycerone phosphate <=> D-Glyceraldehyde 3-phosphate. D-Glyceraldehyde 3-phosphate <=> Glycerone phosphate (R01015, EC 5.3.1.1). Catalysed by triosephosphate isomerase (TIM): tpiA (Abiwalacus_06400).
Step 6: D-Glyceraldehyde 3-phosphate <=> 3-Phospho-D-glyceroyl phosphate. D-Glyceraldehyde 3-phosphate + Orthophosphate + NAD+ <=> 3-Phospho-D-glyceroyl phosphate + NADH + H+ (R01061, EC 1.2.1.12). Catalysed by glyceraldehyde 3-phosphate dehydrogenase (phosphorylating): gapA (Abiwalacus_03610).
Step 7: 3-Phospho-D-glyceroyl phosphate <=> 3-Phospho-D-glycerate. ATP + 3-Phospho-D-glycerate <=> ADP + 3-Phospho-D-glyceroyl phosphate (R01512, EC 2.7.2.3). Catalysed by phosphoglycerate kinase: Abiwalacus_03600.
Step 8: 3-Phospho-D-glycerate <=> 2-Phospho-D-glycerate. 2-Phospho-D-glycerate <=> 3-Phospho-D-glycerate (R01518, EC 5.4.2.11, 5.4.2.12). Catalysed by 2,3-bisphosphoglycerate-dependent phosphoglycerate mutase: gpmA (Abiwalacus_10300); 2,3-bisphosphoglycerate-independent phosphoglycerate mutase: gpmI (Abiwalacus_05650).
Step 9: 2-Phospho-D-glycerate <=> Phosphoenolpyruvate. 2-Phospho-D-glycerate <=> Phosphoenolpyruvate + H2O (R00658, EC 4.2.1.11). Catalysed by enolase 1/2/3: eno_1 (Abiwalacus_09420), eno_2 (Abiwalacus_15900).
Step 10: Phosphoenolpyruvate => Pyruvate. ATP + Pyruvate <=> ADP + Phosphoenolpyruvate (R00200, EC 2.7.1.40). Catalysed by pyruvate kinase: pykF (Abiwalacus_14210).

## Citrate cycle (TCA cycle, Krebs cycle) (module M00009, complete in this genome)
Step 1: Acetyl-CoA + Oxaloacetate <=> Citrate. Citrate + CoA <=> Acetyl-CoA + H2O + Oxaloacetate (R00351, EC 2.3.3.5). Catalysed by 2-methylcitrate synthase: citZ (Abiwalacus_01720).
Step 2: Citrate => Isocitrate. Citrate <=> cis-Aconitate + H2O (R01325, EC 4.2.1.3). Catalysed by aconitate hydratase A / 2-methylisocitrate dehydratase: citB (Abiwalacus_08830). Then: Isocitrate <=> cis-Aconitate + H2O (R01900, EC 4.2.1.3). Catalysed by aconitate hydratase A / 2-methylisocitrate dehydratase: citB. Alternatively: Citrate <=> Isocitrate (R01324, EC 4.2.1.3). Catalysed by aconitate hydratase A / 2-methylisocitrate dehydratase: citB.
Step 3: Isocitrate => 2-Oxoglutarate. Isocitrate + NADP+ <=> Oxalosuccinate + NADPH + H+ (R01899, EC 1.1.1.42). Catalysed by isocitrate dehydrogenase: Abiwalacus_22280. Then: Oxalosuccinate <=> 2-Oxoglutarate + CO2 (R00268, EC 1.1.1.42). Catalysed by isocitrate dehydrogenase: Abiwalacus_22280. Alternatively: Isocitrate + NADP+ <=> 2-Oxoglutarate + CO2 + NADPH + H+ (R00267, EC 1.1.1.42). Catalysed by isocitrate dehydrogenase: Abiwalacus_22280.
Step 4: 2-Oxoglutarate + Enzyme N6-(lipoyl)lysine => [Dihydrolipoyllysine-residue succinyltransferase] S-succinyldihydrolipoyllysine. 2-Oxoglutarate + Thiamin diphosphate <=> 3-Carboxy-1-hydroxypropyl-ThPP + CO2 (R00621, EC 1.2.4.2). Catalysed by 2-oxoglutarate dehydrogenase E1 component: sucA (Abiwalacus_20600). Then: 3-Carboxy-1-hydroxypropyl-ThPP + Enzyme N6-(lipoyl)lysine <=> [Dihydrolipoyllysine-residue succinyltransferase] S-succinyldihydrolipoyllysine + Thiamin diphosphate (R03316, EC 1.2.4.2). Catalysed by 2-oxoglutarate dehydrogenase E1 component: sucA. Alternatively: 2-Oxoglutarate + Enzyme N6-(lipoyl)lysine <=> [Dihydrolipoyllysine-residue succinyltransferase] S-succinyldihydrolipoyllysine + CO2 (R01700, EC 1.2.4.2). Catalysed by 2-oxoglutarate dehydrogenase E1 component: sucA.
Step 5: [Dihydrolipoyllysine-residue succinyltransferase] S-succinyldihydrolipoyllysine => Succinyl-CoA + Enzyme N6-(dihydrolipoyl)lysine. Succinyl-CoA + Enzyme N6-(dihydrolipoyl)lysine <=> CoA + [Dihydrolipoyllysine-residue succinyltransferase] S-succinyldihydrolipoyllysine (R02570, EC 2.3.1.61). Catalysed by 2-oxoglutarate dehydrogenase E2 component (dihydrolipoamide succinyltransferase): sucB (Abiwalacus_20590).
Step 6: Enzyme N6-(dihydrolipoyl)lysine => Enzyme N6-(lipoyl)lysine. Enzyme N6-(dihydrolipoyl)lysine + NAD+ <=> Enzyme N6-(lipoyl)lysine + NADH + H+ (R07618, EC 1.8.1.4). Catalysed by dihydrolipoyl dehydrogenase: lpdA2 (Abiwalacus_00450).
Step 7: Succinyl-CoA <=> Succinate. ATP + Succinate + CoA <=> ADP + Orthophosphate + Succinyl-CoA (R00405, EC 6.2.1.5). Catalysed by succinyl-CoA synthetase alpha subunit: sucD (Abiwalacus_21030); succinyl-CoA synthetase beta subunit: sucC (Abiwalacus_21040).
Step 8: Succinate <=> Fumarate. Quinone + Succinate <=> Hydroquinone + Fumarate (R02164, EC 1.3.5.1). Catalysed by succinate dehydrogenase flavoprotein subunit: sdhA (Abiwalacus_11480); succinate dehydrogenase iron-sulfur subunit: Abiwalacus_11470; succinate dehydrogenase cytochrome b subunit: frdC (Abiwalacus_11490).
Step 9: Fumarate <=> (S)-Malate. (S)-Malate <=> Fumarate + H2O (R01082, EC 4.2.1.2). Catalysed by fumarate hydratase, class I: Abiwalacus_21270.
Step 10: (S)-Malate <=> Oxaloacetate. (S)-Malate + NAD+ <=> Oxaloacetate + NADH + H+ (R00342, EC 1.1.1.37). Catalysed by malate dehydrogenase: mdh (Abiwalacus_03430).

## Glycine cleavage system (module M00621, complete in this genome)
Step 1: Glycine + Lipoylprotein <=> [Protein]-S8-aminomethyldihydrolipoyllysine + CO2 (R03425, EC 1.4.4.2). Catalysed by glycine cleavage system P protein (glycine dehydrogenase): gcvP (Abiwalacus_14040).
Step 2: [Protein]-S8-aminomethyldihydrolipoyllysine + Tetrahydrofolate <=> Dihydrolipoylprotein + 5,10-Methylenetetrahydrofolate + Ammonia (R04125, EC 2.1.2.10). Catalysed by glycine cleavage system T protein (aminomethyltransferase): gcvT (Abiwalacus_14060).
Step 3: Dihydrolipoylprotein => Lipoylprotein. Dihydrolipoylprotein + NAD+ <=> Lipoylprotein + NADH + H+ (R03815, EC 1.8.1.4). Catalysed by dihydrolipoyl dehydrogenase: lpdA2.
Step 4: From the substrate of step 2: Glycine + Tetrahydrofolate => Ammonia + 5,10-Methylenetetrahydrofolate. Glycine + Tetrahydrofolate + NAD+ <=> 5,10-Methylenetetrahydrofolate + Ammonia + CO2 + NADH + H+ (R01221, EC 1.4.1.27). Catalysed by glycine cleavage system P protein (glycine dehydrogenase): gcvP; dihydrolipoyl dehydrogenase: lpdA2; glycine cleavage system T protein (aminomethyltransferase): gcvT; glycine cleavage system H protein: gcvH (Abiwalacus_14050).

## Pyruvate oxidation, pyruvate => acetyl-CoA (module M00307, complete in this genome)
Step 1: Pyruvate + Thiamin diphosphate => 2-(alpha-Hydroxyethyl)thiamine diphosphate. Reaction R00014. No gene is listed for this step.
Step 2: 2-(alpha-Hydroxyethyl)thiamine diphosphate + Enzyme N6-(lipoyl)lysine => [Dihydrolipoyllysine-residue acetyltransferase] S-acetyldihydrolipoyllysine + Thiamin diphosphate. Reaction R03270. No gene is listed for this step.
Step 3: [Dihydrolipoyllysine-residue acetyltransferase] S-acetyldihydrolipoyllysine => Acetyl-CoA + Enzyme N6-(dihydrolipoyl)lysine. Reaction R02569. No gene is listed for this step.
- Alternative to steps 1-3: Pyruvate => Acetyl-CoA. Pyruvate + CoA + NAD+ <=> Acetyl-CoA + CO2 + NADH + H+ (R00209, EC 1.2.1.104). Catalysed by dihydrolipoyl dehydrogenase: lpdA2. Alternatively: 2 Reduced ferredoxin + Acetyl-CoA + CO2 + 2 H+ <=> 2 Oxidized ferredoxin + Pyruvate + CoA (R01196, EC 1.2.7.1). Catalysed by pyruvate-ferredoxin/flavodoxin oxidoreductase: Abiwalacus_10000. Alternatively: Pyruvate + CoA + Oxidized flavodoxin <=> Acetyl-CoA + CO2 + Reduced flavodoxin (R10866, EC 1.2.8.1). Catalysed by pyruvate-ferredoxin/flavodoxin oxidoreductase: Abiwalacus_10000.
Step 4: Enzyme N6-(dihydrolipoyl)lysine => Enzyme N6-(lipoyl)lysine. Reaction R07618 (lpdA2), as in step 6 of module M00009.

## Cysteine biosynthesis, serine => cysteine (module M00021, complete in this genome)
Step 1: L-Serine => O-Acetyl-L-serine. L-Serine + Acetyl-CoA <=> O-Acetyl-L-serine + CoA (R00586, EC 2.3.1.30). Catalysed by serine O-acetyltransferase: cysE (Abiwalacus_13170).
Step 2: O-Acetyl-L-serine + Hydrogen sulfide => L-Cysteine. O-Acetyl-L-serine + Hydrogen sulfide <=> L-Cysteine + Acetate (R00897, EC 2.5.1.47). Catalysed by cysteine synthase: Abiwalacus_22050.

## CAM (Crassulacean acid metabolism), light (module M00169, complete in this genome)
Step 1: (S)-Malate <=> Pyruvate + CO2. (S)-Malate + NADP+ <=> Pyruvate + CO2 + NADPH + H+ (R00216, EC 1.1.1.40). Catalysed by malate dehydrogenase (oxaloacetate-decarboxylating)(NADP+): Abiwalacus_21540.
Step 2: Pyruvate => Phosphoenolpyruvate. ATP + Pyruvate + Orthophosphate <=> AMP + Phosphoenolpyruvate + Diphosphate (R00206, EC 2.7.9.1). Catalysed by pyruvate, orthophosphate dikinase: ppd (Abiwalacus_23740).

## Reductive pentose phosphate cycle (Calvin cycle) (module M00165, partly present)
Step 1: CO2 + D-Ribulose 1,5-bisphosphate => 3-Phospho-D-glycerate. Reaction R00024. No gene is listed for this step.
Step 2: 3-Phospho-D-glycerate <=> 3-Phospho-D-glyceroyl phosphate. Reaction R01512 (Abiwalacus_03600), as in step 7 of module M00001.
Step 3: 3-Phospho-D-glyceroyl phosphate <=> D-Glyceraldehyde 3-phosphate. Reaction R01061 (gapA), as in step 6 of module M00001.
Step 4: D-Glyceraldehyde 3-phosphate <=> Glycerone phosphate. Reaction R01015 (tpiA), as in step 5 of module M00001.
Step 5: D-Glyceraldehyde 3-phosphate + Glycerone phosphate <=> D-Fructose 1,6-bisphosphate. Reaction R01068 (fba), as in step 4 of module M00001.
Step 6: D-Fructose 1,6-bisphosphate => D-Fructose 6-phosphate. Reaction R00762. No gene is listed for this step.
Step 7: D-Fructose 6-phosphate + D-Glyceraldehyde 3-phosphate <=> D-Erythrose 4-phosphate + D-Xylulose 5-phosphate (R01067, EC 2.2.1.1). Catalysed by transketolase: tkt (Abiwalacus_13110).
Step 8: D-Erythrose 4-phosphate + Glycerone phosphate => Sedoheptulose 1,7-bisphosphate. Sedoheptulose 1,7-bisphosphate <=> Glycerone phosphate + D-Erythrose 4-phosphate (R01829, EC 4.1.2.13). Catalysed by fructose-bisphosphate aldolase, class II: fba.
Step 9: From the product of step 7: D-Erythrose 4-phosphate + D-Fructose 6-phosphate <=> Sedoheptulose 7-phosphate + D-Glyceraldehyde 3-phosphate. Reaction R08575. No gene is listed for this step.
Step 10: From the product of step 8: Sedoheptulose 1,7-bisphosphate => Sedoheptulose 7-phosphate. Reaction R01845. No gene is listed for this step.
Step 11: Sedoheptulose 7-phosphate + D-Glyceraldehyde 3-phosphate <=> D-Ribose 5-phosphate + D-Xylulose 5-phosphate (R01641, EC 2.2.1.1). Catalysed by transketolase: tkt.
Step 12: D-Ribose 5-phosphate <=> D-Ribulose 5-phosphate. Reaction R01056. No gene is listed for this step.
Step 13: From the product of step 11: D-Xylulose 5-phosphate <=> D-Ribulose 5-phosphate. D-Ribulose 5-phosphate <=> D-Xylulose 5-phosphate (R01529, EC 5.1.3.1). Catalysed by ribulose-phosphate 3-epimerase: Abiwalacus_00860.
Step 14: D-Ribulose 5-phosphate => D-Ribulose 1,5-bisphosphate. Reaction R01523. No gene is listed for this step.

## Semi-phosphorylative Entner-Doudoroff pathway, gluconate => glycerate-3P (module M00308, partly present)
Step 1: D-Gluconic acid => 2-Dehydro-3-deoxy-D-gluconate. Reaction R01538. No gene is listed for this step.
Step 2: 2-Dehydro-3-deoxy-D-gluconate => 2-Dehydro-3-deoxy-6-phospho-D-gluconate. ATP + 2-Dehydro-3-deoxy-D-gluconate <=> ADP + 2-Dehydro-3-deoxy-6-phospho-D-gluconate (R01541, EC 2.7.1.45). Catalysed by 2-dehydro-3-deoxygluconokinase: Abiwalacus_19480.
Step 3: 2-Dehydro-3-deoxy-6-phospho-D-gluconate <=> D-Glyceraldehyde 3-phosphate + Pyruvate (R05605, EC 4.1.2.14). Catalysed by 2-dehydro-3-deoxyphosphogluconate aldolase / (4S)-4-hydroxy-2-oxoglutarate aldolase: Abiwalacus_19510.
Step 4: D-Glyceraldehyde 3-phosphate <=> 3-Phospho-D-glyceroyl phosphate. Reaction R01061 (gapA), as in step 6 of module M00001.
Step 5: 3-Phospho-D-glyceroyl phosphate <=> 3-Phospho-D-glycerate. Reaction R01512 (Abiwalacus_03600), as in step 7 of module M00001.

## Propanoyl-CoA metabolism, propanoyl-CoA => succinyl-CoA (module M00741, partly present)
Step 1: Propanoyl-CoA => (S)-Methylmalonyl-CoA. Reaction R01859. No gene is listed for this step.
Step 2: (S)-Methylmalonyl-CoA => (R)-Methylmalonyl-CoA. (R)-Methylmalonyl-CoA <=> (S)-Methylmalonyl-CoA (R02765, EC 5.1.99.1). Catalysed by methylmalonyl-CoA/ethylmalonyl-CoA epimerase: mceE (Abiwalacus_17050).
Step 3: (R)-Methylmalonyl-CoA <=> Succinyl-CoA (R00833, EC 5.4.99.2). Catalysed by methylmalonyl-CoA mutase: Abiwalacus_23790, Abiwalacus_23800.

## Further reactions
- (2S)-Ethylmalonyl-CoA <=> (2R)-Ethylmalonyl-CoA (R09979, EC 5.1.99.1). Catalysed by methylmalonyl-CoA/ethylmalonyl-CoA epimerase: mceE.
- Pyruvate => Oxaloacetate. ATP + Pyruvate + HCO3- <=> ADP + Orthophosphate + Oxaloacetate (R00344, EC 6.4.1.1). Catalysed by pyruvate carboxylase subunit B: Abiwalacus_19530.
- Hydrogen peroxide => Oxygen. 2 Hydrogen peroxide <=> Oxygen + 2 H2O (R00009, EC 1.11.1.6). Catalysed by catalase: katA (Abiwalacus_13120), katE (Abiwalacus_21910).
- Glycine => L-Serine. 5,10-Methylenetetrahydrofolate + Glycine + H2O <=> Tetrahydrofolate + L-Serine (R00945, EC 2.1.2.1). Catalysed by glycine hydroxymethyltransferase: Abiwalacus_01110.
- Acetyl phosphate <=> Acetyl-CoA. Acetyl-CoA + Orthophosphate <=> CoA + Acetyl phosphate (R00230, EC 2.3.1.8). Catalysed by phosphate acetyltransferase: pta (Abiwalacus_03500).
- Formate + Tetrahydrofolate => 10-Formyltetrahydrofolate. Tetrahydrofolate + Formate + ATP <=> ADP + Orthophosphate + 10-Formyltetrahydrofolate (R00943, EC 6.3.4.3). Catalysed by formate--tetrahydrofolate ligase: fhs (Abiwalacus_19900).
- 10-Formyltetrahydrofolate => 5,10-Methenyltetrahydrofolate. 5,10-Methenyltetrahydrofolate + H2O <=> 10-Formyltetrahydrofolate + H+ (R01655, EC 3.5.4.9). Catalysed by methylenetetrahydrofolate dehydrogenase (NADP+) / methenyltetrahydrofolate cyclohydrolase: folD (Abiwalacus_01000).
- 5,10-Methenyltetrahydrofolate => 5,10-Methylenetetrahydrofolate. 5,10-Methylenetetrahydrofolate + NADP+ <=> 5,10-Methenyltetrahydrofolate + NADPH (R01220, EC 1.5.1.5). Catalysed by methylenetetrahydrofolate dehydrogenase (NADP+) / methenyltetrahydrofolate cyclohydrolase: folD.
- 5,10-Methylenetetrahydrofolate => 5-Methyltetrahydrofolate. 5-Methyltetrahydrofolate + NAD+ <=> 5,10-Methylenetetrahydrofolate + NADH + H+ (R07168, EC 1.5.1.54). Catalysed by methylenetetrahydrofolate reductase (NADH): metF (Abiwalacus_12090).
- 3-Phospho-D-glycerate => 3-Phosphonooxypyruvate. 3-Phospho-D-glycerate + NAD+ <=> 3-Phosphonooxypyruvate + NADH + H+ (R01513, EC 1.1.1.95). Catalysed by D-3-phosphoglycerate dehydrogenase / 2-oxoglutarate reductase: serA (Abiwalacus_08170).
- D-Ribose 5-phosphate <=> 5-Phospho-alpha-D-ribose 1-diphosphate. ATP + D-Ribose 5-phosphate <=> AMP + 5-Phospho-alpha-D-ribose 1-diphosphate (R01049, EC 2.7.6.1). Catalysed by ribose-phosphate pyrophosphokinase: prs (Abiwalacus_02930).
- (Z)-But-2-ene-1,2,3-tricarboxylate <=> (2S,3R)-3-Hydroxybutane-1,2,3-tricarboxylate. (2S,3R)-3-Hydroxybutane-1,2,3-tricarboxylate <=> (Z)-But-2-ene-1,2,3-tricarboxylate + H2O (R04425, EC 4.2.1.99). Catalysed by aconitate hydratase A / 2-methylisocitrate dehydratase: citB.
- 2-Oxoglutarate => Succinyl-CoA. 2-Oxoglutarate + CoA + NAD+ <=> Succinyl-CoA + CO2 + NADH + H+ (R08549, EC 1.2.1.105). Catalysed by 2-oxoglutarate dehydrogenase E1 component: sucA; dihydrolipoyl dehydrogenase: lpdA2; 2-oxoglutarate dehydrogenase E2 component (dihydrolipoamide succinyltransferase): sucB.
- alpha-D-Glucose 6-phosphate <=> beta-D-Fructose 6-phosphate (R02740, EC 5.3.1.9). Catalysed by glucose-6-phosphate isomerase: pgi.
- L-Serine => Ammonia + Pyruvate. L-Serine <=> Pyruvate + Ammonia (R00220, EC 4.3.1.17, 4.3.1.19). Catalysed by L-serine dehydratase: sdaA (Abiwalacus_04780); threonine dehydratase: ilvA (Abiwalacus_06670).

## Modules complete in this genome
- Cysteine biosynthesis, serine => cysteine (M00021)
- Citrate cycle, first carbon oxidation, oxaloacetate => 2-oxoglutarate (M00010)
- Citrate cycle, second carbon oxidation, 2-oxoglutarate => oxaloacetate (M00011)
- Glycolysis, core module involving three-carbon compounds (M00002)
- PRPP biosynthesis, ribose-5P => PRPP (M00005)
- Glycolysis (Embden-Meyerhof pathway), glucose => pyruvate (M00001)
- Citrate cycle (TCA cycle, Krebs cycle) (M00009)
- Glycine cleavage system (M00621)
- Pyruvate oxidation, pyruvate => acetyl-CoA (M00307)
- CAM (Crassulacean acid metabolism), light (M00169)
